Zeatin biosynthesis in Klebsiella pneumoniae subsp rhinoscleris ATCC 13884
Subsystem of AGORA2 Klebsiella pneumoniae subsp rhinoscleris ATCC 13884, a genome-scale metabolic model of Klebsiella pneumoniae subsp rhinoscleris ATCC 13884, version 2.01. It holds 3 reactions and 5 genes.
Reactions are grouped by the subsystem they have in other AGORA2 strains.

1. 2-Isopentenyl-diphosphate:ATP delta2-isopentenyltransferase (2IPDPIPT)
   ATP + Dimethylallyl diphosphate + H+ ⇌ Isopentenyladenosine-5-triphosphate + Diphosphate  (cytoplasm)
   Genes: WP_002918371.1 or BN1223_RS06670

2. O-Acetyl-L-serine acetate-lyase (adding N6-substituted adenine) (ASAL)
   O-Acetyl-L-serine + trans-Zeatin ⇌ Acetate + H+ + Lupinate  (cytoplasm)
   Genes: WP_002914114.1 or WP_004143174.1 or WP_002895086.1

3. 2-Isopentenyl-diphosphate:ADP delta2-isopentenyltransferase (IPDPIPT)
   ADP + Dimethylallyl diphosphate + H+ ⇌ Isopnetenyladenosine-5-diphosphate + Diphosphate  (cytoplasm)
   Genes: WP_002918371.1 or BN1223_RS06670